2702.439 (emmamglass/bacterialvaginosis_interactions): Nitrogen metabolism
Organism: Gardnerella vaginalis
3 reactions and 5 genes.
The model file names no subsystems; reactions are grouped by the subsystem or pathway that their identifiers have in BiGG, VMH, KEGG or MetaCyc, so a group may be only a fragment of its pathway.
Identifiers like gvg:HMPREF0421_20758 are KEGG genes, often of other species, which seem to stand in for this genome's matching genes.

- Carbamate + ATP <-> ADP + Carbamoylphosphate in the cytosol. ATP:carbamate phosphotransferase (EC 2.7.2.2), encoded by haxi:HAALTHF_04080n or gvg:HMPREF0421_20758 or gvg:HMPREF0421_20757.
- Nitrite + 3 NADH + 4 H+ -> NH4OH + H2O + 3 NAD in the cytosol. ammonium-hydroxide:NADP+ oxidoreductase (EC 1.7.1.4), encoded by mah:MEALZ_2286.
- N2 + 16 H2O + 16 ATP + 8 Reducedferredoxin <-> H2 + 16 ADP + 16 Phosphate + 2 NH3 + 6 H+ + 8 Oxidizedferredoxin in the cytosol. reduced ferredoxin:dinitrogen oxidoreductase (ATP-hydrolysing) (EC 1.18.6.1), encoded by cyp:PCC8801_1785.

Genes: haxi:HAALTHF_04080n, gvg:HMPREF0421_20758, gvg:HMPREF0421_20757, mah:MEALZ_2286, cyp:PCC8801_1785